One subsystem of AGORA2 Streptococcus infantis SK970, a genome-scale metabolic model of Streptococcus infantis SK970, version 2.01: 23 reactions and 27 genes.

- 5 Methyltetrahydropteroyltri L glutamate + S-Adenosyl-L-homocysteine + H+ <-> S-Adenosyl-L-methionine + Tetrahydropteroyltri L glutamate in the cytosol. Methyltransferase (EC 2.1.1.-), encoded by HMPREF9954_RS04590.
- 3 S-Adenosyl-L-methionine <-> 3 5-Methylthioadenosine + 4 H+ + Nicotianamine in the cytosol. S-adenosyl-L-methionine:S-adenosyl-L-methionine 3-amino-3-carboxypropyltransferase, encoded by HMPREF9954_RS09320.
- S-Adenosyl-L-homocysteine + H2O <-> Adenosine + L-homocysteine in the cytosol. Adenosylhomocysteinase (EC 3.3.1.1), encoded by WP_006154099.1.
- O-Acetyl-L-homoserine + Reduced thioredoxin + thiosulfate(2-) <-> Acetate + H+ + L-homocysteine + Sulfite + Oxidized thioredoxin in the cytosol. O-Acetyl-L-homoserine acetate-lyase (EC 2.5.1.49), encoded by HMPREF9954_RS06685.
- O-Acetyl-L-serine + Reduced thioredoxin + thiosulfate(2-) <-> Acetate + L-cysteine + H+ + Sulfite + Oxidized thioredoxin in the cytosol. cysteine synthase (Thiosulfate) (EC 2.5.1.47), encoded by HMPREF9954_RS09320.
- L-cysteine + H2O -> Hydrogen sulfide + Ammonium + Pyruvate in the cytosol. Cysteine Desulfhydrase (EC 4.4.1.1), encoded by HMPREF9954_RS08180.
- O-Acetyl-L-homoserine + Hydrogen sulfide -> Acetate + H+ + L-homocysteine in the cytosol. O-acetylhomoserine (thiol)-lyase (EC 2.5.1.49), encoded by 1035189.4.654.peg.
- L-homocysteine + L-serine -> L-cystathionine + H2O in the cytosol. Cystathionine Beta-Synthase (EC 4.2.1.22), encoded by 1035189.4.1341_5.peg.
- L-cystathionine + H2O -> L-homocysteine + Ammonium + Pyruvate in the cytosol. cystathionine b-lyase (EC 4.4.1.8), encoded by 1035189.4.1043_18.peg.
- 5 Methyltetrahydropteroyltri L glutamate + L-homocysteine -> L-methionine + Tetrahydropteroyltri L glutamate in the cytosol. 5 methyltetrahydropteroyltriglutamate homocysteine S methyltransferase (EC 2.1.1.14), encoded by 1035189.4.111_18.peg.
- ATP + H2O + L-methionine -> S-Adenosyl-L-methionine + phosphate + Diphosphate in the cytosol. Methionine Adenosyltransferase (EC 2.5.1.6), encoded by HMPREF9954_RS06010 or HMPREF9954_RS04755.
- L-Methionine Sulfoxide + Reduced thioredoxin <-> H2O + L-methionine + Oxidized thioredoxin in the cytosol. L-methionine-S-oxide reductase, reversible (EC 1.8.4.13, 1.8.4.14), encoded by HMPREF9954_RS04515 or HMPREF9954_RS08215 or HMPREF9954_RS08220.
- 3-Sulfolactate <-> H+ + Pyruvate + Sulfite in the cytosol. 3-sulfolactate bisulfite-lyase, encoded by HMPREF9954_RS04855 or WP_006153710.1.
- L-cysteine + O-Succinyl-L-homoserine <-> L-cystathionine + H+ + Succinate in the cytosol. O-succinylhomoserine lyase reversible (EC 4.2.99.9), encoded by WP_006154206.1 or HMPREF9954_RS07925.
- H2O + O-Succinyl-L-homoserine <-> 2-Oxobutanoate + H+ + Ammonium + Succinate in the cytosol. O-succinylhomoserine lyase (elimination), reversible (EC 4.2.99.9), encoded by HMPREF9954_RS07925 or WP_006154206.1.
- O-Acetyl-L-serine + Hydrogen sulfide -> Acetate + L-cysteine + H+ in the cytosol. cysteine synthase (EC 2.5.1.47), encoded by 1035189.4.1341_5.peg.
- O-Acetyl-L-homoserine + L-cysteine -> Acetate + L-cystathionine + H+ in the cytosol. O-Acetyl-L-homoserine succinate-lyase (adding cysteine) (EC 2.5.1.48), encoded by 1035189.4.980.peg.
- Hydrogen sulfide + O-Succinyl-L-homoserine -> H+ + L-homocysteine + Succinate in the cytosol. O-succinylhomoserine lyase (H2S), irreversible (EC 4.2.99.9), encoded by HMPREF9954_RS06685.
- S-Adenosyl-L-homocysteine + H2O <-> Adenine + S-Ribosyl-L-homocysteine in the cytosol. S-adenosylhomocysteine nucleosidase reversible (EC 3.2.2.9), encoded by HMPREF9954_RS06920 and HMPREF9954_RS06920.
- S-Ribosyl-L-homocysteine -> 4,5-dihydroxy-2,3-pentanedione + L-homocysteine in the cytosol. S-ribosylhomocysteine cleavage enzyme (EC 4.4.1.21), encoded by HMPREF9954_RS08470 or WP_004251981.1.
- L-homoserine + Succinyl-CoA -> CoA + O-Succinyl-L-homoserine in the cytosol. homoserine O-succinyltransferase (EC 2.3.1.46), encoded by 1035189.4.1233.peg.
- Acetyl-CoA + L-serine -> O-Acetyl-L-serine + CoA in the cytosol. Serine acetyltransferase (EC 2.3.1.30), encoded by 1035189.4.114_1.peg or 1035189.4.1630_3.peg.
- L-serine -> Ammonium + Pyruvate in the cytosol. L-Serine Ammonia-Lyase Ec:4.3.1.17, encoded by HMPREF9954_RS09530 and HMPREF9954_RS09525.

Subsystem: Methionine and cysteine metabolism